Gut microbiome atlas model msp_0499: Lysine degradation
Organism: [Clostridium] sp. CAG:590 (metagenomic species pangenome msp_0499)
5 reactions.
The model file names no subsystems; reactions are grouped by the subsystem or pathway that their identifiers have in BiGG, VMH, KEGG or MetaCyc, so a group may be only a fragment of its pathway.

reaction | equation | compartment | EC | gene rule | PMID
L-Lysine carboxy-lyase | L-Lysine + H+ -> CO2 + Cadaverine | cytosol | 4.1.1.18 | - | -
Butanoyl-CoA:(acceptor) 2,3-oxidoreductase | NADH + H+ + Crotonyl-CoA -> NAD + Butyryl-CoA | cytosol | 1.3.1.44, 1.3.99.2 | - | -
5,10-Methylenetetrahydrofolate:glycine hydroxymethyltransferase | Glycine + 4-Trimethylammoniobutanal <-> 3-Hydroxy-N6,N6,N6-trimethyl-L-lysine | cytosol | 2.1.2.1, 4.1.2.- | - | -
N6-Acetyl-L-lysine:2-oxoglutarate aminotransferase | 2-Oxoglutarate + N6-Acetyl-L-lysine <-> L-Glutamate + 2-Oxo-6-acetamidocaproate | cytosol | 2.6.1.39, 2.6.1.65, 2.6.1.- | - | -
D-Lysine:2-oxocarboxylate aminotransferase | D-Lysine + 2-Oxo acid <-> H+ + 2-Oxo-6-aminocaproate + D-Amino acid | cytosol | 2.6.1.21 | - | -